Alanine, aspartate and glutamate metabolism in an organism or community that the file does not name
Subsystem of SRR9275217.asm1 (Gibbons-Lab/2021_microbiome_course_data), a genome-scale metabolic model of an organism or community that the file does not name. It holds 4 reactions and 2 genes.
The model file names no subsystems; reactions are grouped by the subsystem or pathway that their identifiers have in BiGG, VMH, KEGG or MetaCyc, so a group may be only a fragment of its pathway.

reaction | equation | compartment | EC | gene rule | PMID
3-Aminopropanoate 2-oxoglutarate aminotransferase | 2-Oxoglutarate + Beta-Alanine ⇌ L-Glutamate + Malonate semialdehyde | cytosol | - | k141_452_42 | -
MSADC | H+ + Malonate semialdehyde ⇌ Acetaldehyde + CO2 | cytosol | - | - | -
Aspartate 4-decarboxylase | L-Aspartate + H+ → L-Alanine + CO2 | cytosol | 4.1.1.12 | k141_215_22 | -
Serine-pyruvate aminotransferase | Pyruvate + L-Serine → L-Alanine + Hydroxypyruvate | cytosol | 2.6.1.51 | - | -